SRR9274575.asm1 (Gibbons-Lab/2021_microbiome_course_data): Purine and Pyrimidine Biosynthesis
Organism: an organism or community that the file does not name
28 reactions and 32 genes.
The model file names no subsystems; reactions are grouped by the subsystem or pathway that their identifiers have in BiGG, VMH, KEGG or MetaCyc, so a group may be only a fragment of its pathway.

1. Adenylosuccinate synthase (ADSS), EC 6.3.4.4
   L-Aspartate + GTP + IMP → N6-(1,2-Dicarboxyethyl)-AMP + GDP + 2 H+ + Phosphate  (cytosol)
   Genes: k141_52_72

2. Adenylsuccinate lyase (ADSL1r), EC 4.3.2.2
   N6-(1,2-Dicarboxyethyl)-AMP ⇌ AMP + Fumarate  (cytosol)
   Genes: k141_26_82 or k141_48_50

3. Adenylosuccinate lyase (ADSL2r), EC 4.3.2.2
   (S)-2-[5-Amino-1-(5-phospho-D-ribosyl)imidazole-4-carboxamido]succinate ⇌ 5-Amino-1-(5-Phospho-D-ribosyl)imidazole-4-carboxamide + Fumarate  (cytosol)
   Genes: k141_26_82 or k141_48_50

4. Phosphoribosylaminoimidazolecarboxamide formyltransferase (AICART), EC 2.1.2.3
   10-Formyltetrahydrofolate + 5-Amino-1-(5-Phospho-D-ribosyl)imidazole-4-carboxamide ⇌ 5-Formamido-1-(5-phospho-D-ribosyl)imidazole-4-carboxamide + 5,6,7,8-Tetrahydrofolate  (cytosol)
   Genes: k141_20_30

5. IMP cyclohydrolase (IMPC), EC 2.1.2.3, 3.5.4.10
   H2O + IMP ⇌ 5-Formamido-1-(5-phospho-D-ribosyl)imidazole-4-carboxamide  (cytosol)
   Genes: k141_20_30

6. Phosphoribosylglycinamide formyltransferase (GARFT), EC 2.1.2.2
   10-Formyltetrahydrofolate + N1-(5-Phospho-D-ribosyl)glycinamide ⇌ N2-Formyl-N1-(5-phospho-D-ribosyl)glycinamide + H+ + 5,6,7,8-Tetrahydrofolate  (cytosol)
   Genes: k141_26_125 or k141_26_144

7. Phosphoribosylformylglycinamidine synthase (PRFGS), EC 6.3.5.3
   ATP + N2-Formyl-N1-(5-phospho-D-ribosyl)glycinamide + L-Glutamine + H2O → ADP + 2-(Formamido)-N1-(5-phospho-D-ribosyl)acetamidine + L-Glutamate + 2 H+ + Phosphate  (cytosol)
   Genes: k141_26_127

8. Phosphoribosylaminoimidazole synthase (PRAIS), EC 6.3.3.1
   ATP + 2-(Formamido)-N1-(5-phospho-D-ribosyl)acetamidine → ADP + 5-amino-1-(5-phospho-D-ribosyl)imidazole + H+ + Phosphate  (cytosol)
   Genes: k141_26_143 or k141_26_144

9. Phosphoribosylaminoimidazole carboxylase (AIRC2), EC 6.3.4.18
   5-amino-1-(5-phospho-D-ribosyl)imidazole + ATP + Bicarbonate → 5-phosphoribosyl-5-carboxyaminoimidazole + ADP + H+ + Phosphate  (cytosol)
   Genes: k141_26_150 or k141_26_151

10. Phosphoribosylaminoimidazole carboxylase (mutase rxn) (AIRC3), EC 5.4.99.18
   5-amino-1-(5-phospho-D-ribosyl)imidazole-4-carboxylate ⇌ 5-phosphoribosyl-5-carboxyaminoimidazole  (cytosol)
   Genes: k141_26_151

11. Fumarate dependent DHORD (DHORDfum), EC 1.3.98.1
   (S)-Dihydroorotate + Fumarate → Orotate + Succinate  (cytosol)
   Genes: k141_29_16

12. Orotate phosphoribosyltransferase (ORPT), EC 2.4.2.10
   Orotidine 5'-phosphate + Diphosphate ⇌ Orotate + 5-Phospho-alpha-D-ribose 1-diphosphate  (cytosol)
   Genes: k141_20_34 or k141_63_28

13. Glutamine phosphoribosyldiphosphate amidotransferase (GLUPRT), EC 2.4.2.14
   L-Glutamine + H2O + 5-Phospho-alpha-D-ribose 1-diphosphate → L-Glutamate + Diphosphate + 5-Phospho-beta-D-ribosylamine  (cytosol)
   Genes: k141_26_142

14. Phosphoribosylglycinamide synthase (PRAGSr), EC 6.3.4.13
   ATP + Glycine + 5-Phospho-beta-D-ribosylamine ⇌ ADP + N1-(5-Phospho-D-ribosyl)glycinamide + H+ + Phosphate  (cytosol)
   Genes: k141_26_144

15. GAR transformylase-T (GART), EC 2.1.2.-
   ATP + Formate + N1-(5-Phospho-D-ribosyl)glycinamide → ADP + N2-Formyl-N1-(5-phospho-D-ribosyl)glycinamide + H+ + Phosphate  (cytosol)
   Genes: k141_26_125

16. Aspartate carbamoyltransferase (ASPCT), EC 2.1.3.2
   L-Aspartate + Carbamoyl phosphate → N-Carbamoyl-L-aspartate + H+ + Phosphate  (cytosol)
   Genes: k141_14_26 or k141_63_22 or (k141_63_22 and k141_63_23)

17. Dihydroorotase (DHORTS), EC 3.5.2.3
   (S)-Dihydroorotate + H2O ⇌ N-Carbamoyl-L-aspartate + H+  (cytosol)
   Genes: k141_63_22 or k141_63_24

18. CTP synthase (glutamine) (CTPS2), EC 6.3.4.2
   ATP + L-Glutamine + H2O + UTP → ADP + CTP + L-Glutamate + 2 H+ + Phosphate  (cytosol)
   Genes: k141_41_98

19. Dihydoorotic acid dehydrogenase (quinone8) (DHORD2)
   (S)-Dihydroorotate + Ubiquinone-8 → Orotate + Ubiquinol-8  (cytosol)
   Genes: k141_29_16 or k141_63_27

20. Dihydroorotic acid (menaquinone-8) (DHORD5)
   (S)-Dihydroorotate + Menaquinone 8 → Menaquinol 8 + Orotate  (cytosol)
   Genes: k141_29_16 or k141_63_27 or (k141_63_26 and k141_63_27)

21. Dihydoorotic acid dehydrogenase  irreversible (DHORDi), EC 1.3.99.11
   (S)-Dihydroorotate + O2 → Hydrogen peroxide + Orotate  (cytosol)
   Genes: k141_63_26 and k141_63_27

22. IMP dehydrogenase (IMPD), EC 1.1.1.205
   H2O + IMP + NAD+ → H+ + NADH + Xanthosine 5'-phosphate  (cytosol)
   Genes: k141_19_40 or k141_39_47 or (k141_19_40 and k141_39_47)

23. GMP synthase (GMPS), EC 6.3.5.2
   ATP + Ammonium + Xanthosine 5'-phosphate → AMP + GMP + 2 H+ + Diphosphate  (cytosol)
   Genes: k141_28_152 or k141_41_4

24. Guanylate kinase  GMPdATP (GK2), EC 2.7.4.8
   DATP + GMP ⇌ DADP + GDP  (cytosol)
   Genes: k141_14_28

25. GMP synthase (GMPS2), EC 6.3.5.2
   ATP + L-Glutamine + H2O + Xanthosine 5'-phosphate → AMP + L-Glutamate + GMP + 2 H+ + Diphosphate  (cytosol)
   Genes: k141_28_152 or k141_41_4

26. Orotidine-5'-phosphate decarboxylase (OMPDC), EC 4.1.1.23
   H+ + Orotidine 5'-phosphate → CO2 + UMP  (cytosol)
   Genes: k141_63_25 or k141_63_28

27. Phosphoribosylaminoimidazolesuccinocarboxamide synthase (PRASCSi), EC 6.3.2.6
   5-amino-1-(5-phospho-D-ribosyl)imidazole-4-carboxylate + L-Aspartate + ATP → (S)-2-[5-Amino-1-(5-phospho-D-ribosyl)imidazole-4-carboxamido]succinate + ADP + H+ + Phosphate  (cytosol)
   Genes: k141_26_126

28. YUMP synthetase (YUMPS)
   Alpha-D-Ribose 5-phosphate + Uracil ⇌ H2O + Pseudouridine 5 phosphate  (cytosol)
   Genes: k141_20_27 or k141_66_35 or k141_6_17 or (k141_14_79 and k141_20_27)

Genes: k141_26_82, k141_48_50, k141_52_72, k141_20_30, k141_26_150, k141_26_151, k141_14_26, k141_63_22, k141_63_23, k141_41_98, k141_29_16, k141_63_27, k141_63_26, k141_63_24, k141_26_125, k141_26_144, k141_14_28, k141_26_142, k141_28_152, k141_41_4, k141_19_40, k141_39_47, k141_63_25, k141_63_28, k141_20_34, k141_26_143, k141_26_126, k141_26_127, k141_20_27, k141_66_35, k141_6_17, k141_14_79